A KEGG organism pathway
Organism: Escherichia coli DH1 (Prokaryotes > Bacteria > Enterobacteria > Escherichia)
Derived from the reference map by orthology, which does not show that the pathway is active here.

[Reactions]
  Digalactosylceramide => Galactosylceramide. Digalactosylceramide + H2O <=> Galactosylceramide + D-Galactose (R04019, EC 3.2.1.22). Catalysed by alpha-galactosidase: EcDH1_3873.
  Lactosylceramide => Glucosylceramide. Lactosylceramide + H2O <=> Glucosylceramide + D-Galactose (R03355, EC 3.2.1.23). Catalysed by beta-galactosidase: EcDH1_3262.
  alpha-D-Galactosyl-(1->4)-beta-D-galactosyl-(1->4)-beta-D-glucosyl-(1<->1)-ceramide => Lactosylceramide. alpha-D-Galactosyl-(1->4)-beta-D-galactosyl-(1->4)-beta-D-glucosyl-(1<->1)-ceramide + H2O <=> D-Galactose + Lactosylceramide (R03618, EC 3.2.1.22). Catalysed by alpha-galactosidase: EcDH1_3873.

Name of this pathway: Sphingolipid metabolism - Escherichia coli DH1
KEGG pathway edh00600
Class: Metabolism > Lipid metabolism
